Path2Models BMID000000141933: Lysine biosynthesis
Organism: Escherichia coli O17:K52:H18 (strain UMN026 / ExPEC)
15 reactions and 16 genes.
The model assigns no subsystems; reactions are grouped by the KEGG pathway of their KEGG reaction, so a group may be only a fragment of its pathway. Arrows are two-way because the pipeline did not curate directions.

1. ATP:L-aspartate 4-phosphotransferase (MNXR861_i), EC 2.7.2.4
   ATP + L-aspartate(1-) ⇌ 4-phosphonato-L-aspartic acid(2-) + ADP  (intracellular)
   Genes: ECUMN_0002 or ECUMN_4470 or ECUMN_4557

2. L-Aspartate-4-semialdehyde:NADP+ oxidoreductase (phosphorylating) (MNXR832_i), EC 1.2.1.11
   H(+) + 4-phosphonato-L-aspartic acid(2-) + NADPH ⇌ L-aspartate 4-semialdehyde + NADP(+) + phosphate  (intracellular)
   Genes: ECUMN_3897

3. L-Homoserine:NAD+ oxidoreductase (MNXR3044_i), EC 1.1.1.3
   H(+) + NADH(2-) + L-aspartate 4-semialdehyde ⇌ L-homoserine zwitterion + NAD(+)  (intracellular)
   Genes: ECUMN_0002 or ECUMN_4470

4. L-homoserine:NADP+ oxidoreductase (MNXR3045_i), EC 1.1.1.3
   H(+) + L-aspartate 4-semialdehyde + NADPH ⇌ L-homoserine zwitterion + NADP(+)  (intracellular)
   Genes: ECUMN_0002 or ECUMN_4470

5. 2,3,4,5-Tetrahydrodipicolinate:NADP+ oxidoreductase (MNXR1556_i), EC 1.3.1.26
   H(+) + NADPH + (S)-2,3-dihydrodipicolinate ⇌ (S)-2,3,4,5-tetrahydrodipicolinate(2-) + NADP(+)  (intracellular)
   Genes: ECUMN_0032

6. 2,3,4,5-Tetrahydrodipicolinate:NAD+ oxidoreductase (MNXR15595_i), EC 1.3.1.26
   H(+) + NADH(2-) + (S)-2,3-dihydrodipicolinate ⇌ (S)-2,3,4,5-tetrahydrodipicolinate(2-) + NAD(+)  (intracellular)
   Genes: ECUMN_0032

7. Succinyl-CoA:2,3,4,5-tetrahydropyridine-2,6-dicarboxylate N-succinyltransferase (MNXR5036_i), EC 2.3.1.117
   H2O + (S)-2,3,4,5-tetrahydrodipicolinate(2-) + succinyl-CoA(5-) ⇌ CoA + L-2-succinylamino-6-oxoheptanedioate(3-)  (intracellular)
   Genes: ECUMN_0162

8. N-Succinyl-L-2,6-diaminoheptanedioate:2-oxoglutarate amino-transferase (MNXR32377_i), EC 2.6.1.17
   L-2-succinylamino-6-oxoheptanedioate(3-) + L-glutamate ⇌ N-(3-carboxylatopropionyl)-LL-2,6-diaminopimelate(2-) + 2-oxoglutarate  (intracellular)
   Genes: ECUMN_3822

9. N-Succinyl-LL-2,6-diaminoheptanedioate amidohydrolase (MNXR4792_i), EC 3.5.1.18
   succinate(2-) + (2S,6S)-2,6-diaminopimelic acid dizwitterion ⇌ N-(3-carboxylatopropionyl)-LL-2,6-diaminopimelate(2-) + H2O  (intracellular)
   Genes: ECUMN_2784

10. L-aspartate-4-semialdehyde hydro-lyase [adding pyruvate and cyclizing; (2S,4S)-4-hydroxy-2,3,4,5-tetrahydrodipicolinate-forming] (MNXR61396_i), EC 4.3.3.-, 4.3.3.7
   pyruvate + L-aspartate 4-semialdehyde ⇌ H(+) + H2O + (4S)-4-hydroxy-2,3,4,5-tetrahydro-(2S)-dipicolinate  (intracellular)
   Genes: ECUMN_2791 or ECUMN_4897

11. UDP-N-acetylmuramoyl-L-alanyl-D-glutamyl-meso-2,6-diaminoheptanedioate:D-alanyl-D-alanine ligase(ADP-forming) (MNXR5251_i), EC 6.3.2.10, 6.3.2.15
   H(+) + UDP-N-acetylmuramoyl-L-alanyl-D-glutamyl-6-carboxy-L-lysyl-D-alanyl-D-alanine + ADP + phosphate ⇌ UDP-N-acetylmuramoyl-L-alanyl-D-gamma-glutamyl-meso-2,6-diaminoheptanedioate(4-) + ATP + D-alanyl-D-alanine  (intracellular)
   Genes: ECUMN_0086

12. UDP-N-acetylmuramoyl-L-alanyl-D-glutamate:(L)-meso-2,6-diaminoheptanedioate gamma-ligase (ADP-forming) (MNXR5186_i), EC 6.3.2.13
   H(+) + UDP-N-acetylmuramoyl-L-alanyl-D-gamma-glutamyl-meso-2,6-diaminoheptanedioate(4-) + ADP + phosphate ⇌ ATP + meso-2,6-diaminopimelic acid dizwitterion + UDP-N-acetylmuramoyl-L-alanyl-D-glutamate(4-)  (intracellular)
   Genes: ECUMN_0085

13. LL-2,6-Diaminoheptanedioate 2-epimerase (MNXR1432_i), EC 5.1.1.7
   (2S,6S)-2,6-diaminopimelic acid dizwitterion ⇌ meso-2,6-diaminopimelic acid dizwitterion  (intracellular)
   Genes: ECUMN_4334

14. meso-2,6-diaminoheptanedioate carboxy-lyase (L-lysine-forming) (MNXR1430_i), EC 4.1.1.20
   H(+) + meso-2,6-diaminopimelic acid dizwitterion ⇌ CO(2) + L-lysinium(1+)  (intracellular)
   Genes: ECUMN_3166

15. 2-Hydroxybutane-1,2,4-tricarboxylate hydro-lyase (MNXR3441_i), EC 4.2.1.114, 4.2.1.36, 4.2.1.79
   H2O + but-1-ene-1,2,4-tricarboxylate ⇌ (2R)-homocitrate  (intracellular)
   Genes: ECUMN_0856 or ECUMN_1578